Murein Recycling in an organism or community that the file does not name
Subsystem of SRR9222056.asm1 (Gibbons-Lab/2021_microbiome_course_data), a genome-scale metabolic model of an organism or community that the file does not name. It holds 26 reactions and 22 genes.
The model file names no subsystems; reactions are grouped by the subsystem or pathway that their identifiers have in BiGG, VMH, KEGG or MetaCyc, so a group may be only a fragment of its pathway.

- D-Alanyl-D-alanine + H2O => 2 D-Alanine in the cytosol. D-alanine-D-alanine dipeptidase (EC 3.4.13.22), encoded by k79_125_82 or k79_79_36.
- L-alanine-L-glutamate + H2O => L-Alanine + L-Glutamate in the cytosol. L-alanyl-gamma-L-glutamate peptidase (EC 3.4.13.18), encoded by k79_10_51 or k79_110_46.
- H2O + Two disacharide linked murein units, pentapeptide crosslinked tetrapeptide (A2pm->D-ala) (middle of chain) => Two linked disacharide pentapeptide and tetrapeptide murein units (uncrosslinked, middle of chain) in the periplasm. Murein D,D-endopeptidase (murein5px4p) (periplasm), encoded by k79_123_38 or k79_79_47.
- H2O + Three disacharide linked murein units (tetrapeptide crosslinked tetrapeptide (A2pm->D-ala) & tetrapeptide corsslinked tetrapeptide (A2pm->D-ala)) (middle of chain) => Three disacharide linked murein units (tetrapeptide crosslinked tetrapeptide (A2pm->D-ala), one uncrosslinked tetrapaptide) (middle of chain) in the periplasm. Murein D,D-endopeptidase (murein4px4px4p) (periplasm), encoded by k79_123_38 or k79_79_47.
- Three disacharide linked murein units (tetrapeptide crosslinked tetrapeptide (A2pm->D-ala), one uncrosslinked tetrapaptide) (middle of chain) => N-Acetyl-D-glucosamine(anhydrous)N-Acetylmuramyl-tetrapeptide + Two disacharide linked murein units, tetrapeptide corsslinked tetrapeptide (A2pm->D-ala) (middle of chain) in the periplasm. Murein lytic transglycosylase (murein4px4p4p) (periplasm), no gene assigned.
- N-Acetyl-D-glucosamine(anhydrous)N-Acetylmuramyl-tetrapeptide + H2O => L-alanine-D-glutamate-meso-2,6-diaminoheptanedioate-D-alanine + N-Acetyl-D-glucosamine(anhydrous)N-Acetylmuramic acid in the periplasm. N-Acetyl-D-glucosamine(anhydrous)N-Acetylmuramyl-tetrapeptide amidase (periplasm), encoded by k79_141_9 or k79_44_4 or k79_78_21.
- L-alanine-D-glutamate-meso-2,6-diaminoheptanedioate-D-alanine [periplasm] + ATP [cytosol] + H2O [cytosol] => L-alanine-D-glutamate-meso-2,6-diaminoheptanedioate-D-alanine [cytosol] + ADP [cytosol] + H+ [cytosol] + Phosphate [cytosol]. Tetrapeptide (LalaDgluMdapDala) transport via ABC system (periplasm), encoded by k79_131_61 or k79_162_20 or (k79_108_18 and k79_131_60 and k79_131_62) or (k79_131_61 and k79_162_20 and k79_21_34) or (k79_108_18 and k79_131_60 and k79_131_62 and k79_58_21).
- L-alanine-D-glutamate-meso-2,6-diaminoheptanedioate-D-alanine + H2O => L-alanine-D-glutamate-meso-2,6-diaminoheptanedioate + D-Alanine in the cytosol. Tetrapeptide L,D-carboxypeptidase, encoded by k79_134_64 or k79_45_63.
- L-alanine-D-glutamate-meso-2,6-diaminoheptanedioate + ATP + UDP-N-acetylmuramate => ADP + H+ + Phosphate + UDP-N-acetylmuramoyl-L-alanyl-D-gamma-glutamyl-meso-2,6-diaminopimelate in the cytosol. UDP-N-acetylmuramate:L-alanyl-gamma-D-glutamyl-meso-diaminopimelate ligase, encoded by k79_95_73.
- L-alanine-D-glutamate-meso-2,6-diaminoheptanedioate-D-alanine + ATP + UDP-N-acetylmuramate => ADP + H+ + Phosphate + UDP-N-acetylmuramoyl-L-alanyl-D-gamma-glutamyl-meso-2,6-diaminopimelate-D-alanine in the cytosol. UDP-N-acetylmuramate:L-alanyl-gamma-D-glutamyl-meso-diaminopimelate-D-alanine ligase, encoded by k79_95_73.
- H2O + UDP-N-acetylmuramoyl-L-alanyl-D-gamma-glutamyl-meso-2,6-diaminopimelate-D-alanine => D-Alanine + UDP-N-acetylmuramoyl-L-alanyl-D-gamma-glutamyl-meso-2,6-diaminopimelate in the cytosol. UDP-N-acetylmuramoyl-L-alanyl-D-gamma-glutamyl-meso-2,6-diaminopimelate-D-alanine L,D-carboxypeptidase, encoded by k79_134_64 or k79_45_63.
- N-Acetyl-D-glucosamine(anhydrous)N-Acetylmuramyl-tetrapeptide [periplasm] + H+ [periplasm] => N-Acetyl-D-glucosamine(anhydrous)N-Acetylmuramyl-tetrapeptide [cytosol] + H+ [cytosol]. GlcNAc-anhMurNAc tetrapeptide transport in via proton symport (periplasm), no gene assigned.
- N-Acetyl-D-glucosamine(anhydrous)N-Acetylmuramyl-tetrapeptide + H2O => D-Alanine + N-Acetyl-D-glucosamine(anhydrous)N-Acetylmuramyl-tripeptide in the cytosol. N-Acetyl-D-glucosamine(anhydrous)N-Acetylmuramyl-tetrapeptide L,D-carboxypeptidase, encoded by k79_134_64 or k79_45_63.
- N-Acetyl-D-glucosamine(anhydrous)N-Acetylmuramyl-tripeptide + H2O => L-alanine-D-glutamate-meso-2,6-diaminoheptanedioate + N-Acetyl-D-glucosamine(anhydrous)N-Acetylmuramic acid in the cytosol. N-Acetyl-D-glucosamine(anhydrous)N-Acetylmuramyl-tripeptide amidase, no gene assigned.
- N-Acetyl-D-glucosamine(anhydrous)N-Acetylmuramic acid + H2O => N-Acetyl-D-glucosamine + 1,6-anhydrous-N-Acetylmuramate in the cytosol. N-Acetyl-D-glucosamine(anhydrous)N-Acetylmuramyl beta -1,4-N-acetylglucosaminidase, no gene assigned.
- N-Acetyl-D-glucosamine + ATP => N-Acetyl-D-glucosamine 6-phosphate + ADP + H+ in the cytosol. N-acetylglucosamine kinase (EC 2.7.1.59), encoded by k79_108_24 or k79_141_1.
- 1,6-anhydrous-N-Acetylmuramate + ATP + H2O => N-acetylmuramate 6-phosphate + ADP + H+ in the cytosol. 1,6-anhydrous-N-Acetylmuramate kinase, no gene assigned.
- N-Acetyl-D-glucosamine(anhydrous)N-Acetylmuramyl-tetrapeptide + H2O => N-Acetyl-D-glucosamine + 1,6-anhydrous-N-Acetylmuramyl-tetrapeptide in the cytosol. N-Acetyl-D-glucosamine(anhydrous)N-Acetylmuramyl-tetrapeptide beta -1,4-N-acetylglucosaminidase, no gene assigned.
- 1,6-anhydrous-N-Acetylmuramyl-tetrapeptide + H2O => D-Alanine + 1,6-anhydrous-N-Acetylmuramyl-tripeptide in the cytosol. Anhydrous-N-Acetylmuramyl-tetrapeptide L,D-carboxypeptidase, encoded by k79_134_64 or k79_45_63.
- 1,6-anhydrous-N-Acetylmuramyl-tripeptide + H2O => L-alanine-D-glutamate-meso-2,6-diaminoheptanedioate + 1,6-anhydrous-N-Acetylmuramate in the cytosol. Anhydrous-N-Acetylmuramyl-tripeptide amidase, no gene assigned.
- H2O + Two disacharide linked murein units, tetrapeptide corsslinked tetrapeptide (A2pm->D-ala) (middle of chain) => Two linked disacharide tetrapeptide murein units (uncrosslinked, middle of chain) in the periplasm. Murein D,D-endopeptidase (murein4px4p) (periplasm), encoded by k79_123_38 or k79_79_47.
- Two linked disacharide tetrapeptide murein units (uncrosslinked, middle of chain) => 2 N-Acetyl-D-glucosamine(anhydrous)N-Acetylmuramyl-tetrapeptide in the periplasm. Murein lytic transglycosylase (murein4p4p) (periplasm), no gene assigned.
- H2O + Two disacharide linked murein units, pentapeptide corsslinked tripeptide (A2pm->A2pm) (middle of chain) => Two linked disacharide pentapeptide and tripeptide murein units (uncrosslinked, middle of chain) in the periplasm. Murein L,D-endopeptidase (murein5px3p) (periplasm), encoded by k79_123_38 or k79_78_28.
- Two linked disacharide tetrapeptide and tripeptide murein units (uncrosslinked, middle of chain) => N-Acetyl-D-glucosamine(anhydrous)N-Acetylmuramyl-tripeptide + N-Acetyl-D-glucosamine(anhydrous)N-Acetylmuramyl-tetrapeptide in the periplasm. Murein lytic transglycosylase (murein4p3p) (periplasm), no gene assigned.
- N-Acetyl-D-glucosamine(anhydrous)N-Acetylmuramyl-tripeptide + H2O => L-alanine-D-glutamate-meso-2,6-diaminoheptanedioate + N-Acetyl-D-glucosamine(anhydrous)N-Acetylmuramic acid in the periplasm. N-Acetyl-D-glucosamine(anhydrous)N-Acetylmuramyl-tripeptide amidase (periplasm), encoded by k79_141_9 or k79_44_4 or k79_78_21.
- L-alanine-D-glutamate-meso-2,6-diaminoheptanedioate [periplasm] + ATP [cytosol] + H2O [cytosol] => L-alanine-D-glutamate-meso-2,6-diaminoheptanedioate [cytosol] + ADP [cytosol] + H+ [cytosol] + Phosphate [cytosol]. Tripeptide (LalaDgluMdap) transport via ABC system (periplasm), encoded by k79_131_61 or k79_162_20 or (k79_131_61 and k79_162_20 and k79_21_34) or (k79_108_18 and k79_131_60 and k79_131_62 and k79_58_21).

Genes: k79_131_61, k79_162_20, k79_21_34, k79_108_18, k79_131_60, k79_131_62, k79_58_21, k79_134_64, k79_45_63, k79_108_24, k79_141_1, k79_141_9, k79_44_4, k79_78_21, k79_125_82, k79_79_36, k79_10_51, k79_110_46, k79_123_38, k79_79_47, k79_78_28, k79_95_73